One subsystem of AGORA2 Escherichia coli KTE191, a genome-scale metabolic model of Escherichia coli KTE191, version 2.01: 28 reactions and 19 genes.

- 2-Octaprenyl-3-methyl-6-methoxy-1,4-benzoquinone + Nicotinamide adenine dinucleotide phosphate - reduced + O2 => Water + Nicotinamide adenine dinucleotide phosphate + 2-Octaprenyl-3-methyl-5-hydroxy-6-methoxy-1,4-benzoquinone in the cytosol. oxidoreductase (EC 1.14.13.-), encoded by 1181737.3.1178_16.peg. MetaNetX MNXR60025.
- S-Adenosyl-L-methionine + 2-Octaprenyl-3-methyl-5-hydroxy-6-methoxy-1,4-benzoquinone <=> S-Adenosyl-L-homocysteine + Ubiquinone-8 in the cytosol. 3-demethylubiquinone-9 3-o-methyltransferase (EC 2.1.1.64), encoded by 1181737.3.2989_11.peg or 1181737.3.2989_11.peg or 1181737.3.398_11.peg or 1181737.3.398_11.peg or 1181737.3.399_11.peg or 1181737.3.399_11.peg. MetaNetX MNXR85363.
- S-Adenosyl-L-homocysteine + Menaquinol 7 + Nicotinamide adenine dinucleotide phosphate => 2-Demethylmenaquinone 7 + S-Adenosyl-L-methionine + Nicotinamide adenine dinucleotide phosphate - reduced in the cytosol. S-adenosylmethione,2-demthylmenaquinone methyltransferase (menaquinone 7), no gene assigned. MetaNetX MNXR93929.
- 2-Demethylmenaquinone 7 + Carbon dioxide + Nicotinamide adenine dinucleotide - reduced + Diphosphate => 1,4-Dihydroxy-2-naphthoate + all-trans-Heptaprenyl diphosphate + Nicotinamide adenine dinucleotide in the cytosol. 1,4-dihydroxy-2-naphthoate polyprenyltransferase (EC 2.5.1.74), no gene assigned. MetaNetX MNXR79883.
- 1,4-Dihydroxy-2-naphthoate + all-trans-Octaprenyl diphosphate => 2-Demethylmenaquinone 8 + Carbon dioxide + proton + Diphosphate in the cytosol. 1,4-dihydroxy-2-naphthoate octaprenyltransferase, encoded by 1181737.3.4865.peg.
- 2-Demethylmenaquinone 8 + S-Adenosyl-L-methionine <=> S-Adenosyl-L-homocysteine + proton + Menaquinone 8 in the cytosol. S-adenosylmethione:2-demthylmenaquinone methyltransferase (menaquinone 8), encoded by 1181737.3.4771.peg. MetaNetX MNXR68360.
- 1,4-Dihydroxy-2-naphthoate + proton + all-trans-Octaprenyl diphosphate => 2-Demethylmenaquinol 8 + Carbon dioxide + Diphosphate in the cytosol. 1,4-dihydroxy-2-naphthoate octaprenyltransferase (EC 2.5.1.74), no gene assigned. MetaNetX MNXR55224.
- 2-Demethylmenaquinol 8 + S-Adenosyl-L-methionine => S-Adenosyl-L-homocysteine + proton + Menaquinol 8 in the cytosol. S-adenosylmethione:2-demthylmenaquinole methyltransferase (menaquinone 8) (EC 2.1.1.163), no gene assigned. MetaNetX MNXR710.
- 2-Octaprenyl-3-methyl-5-hydroxy-6-methoxy-1,4-benzoquinol + S-Adenosyl-L-methionine => S-Adenosyl-L-homocysteine + proton + Ubiquinol-8 in the cytosol. 3-Dimethylubiquinonol 3-methyltransferase (EC 2.1.1.64), no gene assigned. MetaNetX MNXR1632.
- 2-Octaprenyl-6-hydroxyphenol + S-Adenosyl-L-methionine => 2-Octaprenyl-6-methoxyphenol + S-Adenosyl-L-homocysteine + proton in the cytosol. 2-octaprenyl-6-hydroxyphenol methylase (EC 2.1.1.222, 2.1.1.64), encoded by 1181737.3.2989_11.peg or 1181737.3.2989_11.peg or 1181737.3.398_11.peg or 1181737.3.398_11.peg or 1181737.3.399_11.peg or 1181737.3.399_11.peg. MetaNetX MNXR3953.
- 2-Octaprenyl-6-methoxyphenol + O2 => 2-Octaprenyl-6-methoxy-1,4-benzoquinone + Water in the cytosol. 2-octaprenyl-6-methoxyphenol hydroxylase (EC 1.14.13.-), encoded by 1181737.3.3631.peg. MetaNetX MNXR80794.
- 2-Octaprenyl-6-methoxyphenol + 2 ATP + 3 Water + Nicotinamide adenine dinucleotide => 2-Octaprenyl-6-methoxy-1,4-benzoquinol + 2 ADP + 3 proton + Nicotinamide adenine dinucleotide - reduced + 2 hydrogenphosphate in the cytosol. 2-octaprenyl-6-methoxyphenol hydroxylase (anaerobic) (EC 1.14.13.-), no gene assigned.
- 2-Octaprenyl-6-methoxy-1,4-benzoquinol + S-Adenosyl-L-methionine => 2-Octaprenyl-3-methyl-6-methoxy- 1,4-benzoquinol + S-Adenosyl-L-homocysteine + proton in the cytosol. 2-Octaprenyl-6-methoxy-benzoquinol methylase (EC 2.1.1.201), no gene assigned. MetaNetX MNXR69584.
- 2-Octaprenyl-3-methyl-6-methoxy- 1,4-benzoquinol + 2 ATP + 3 Water + Nicotinamide adenine dinucleotide => 2-Octaprenyl-3-methyl-5-hydroxy-6-methoxy-1,4-benzoquinol + 2 ADP + 3 proton + Nicotinamide adenine dinucleotide - reduced + 2 hydrogenphosphate in the cytosol. 2-Octaprenyl-3-methyl-6-methoxy-1,4-benzoquinol hydroxylase (anaerobic) (EC 1.14.13.-), no gene assigned. MetaNetX MNXR69587.
- chorismate => 4-hydroxybenzoate + Pyruvate in the cytosol. Chorismate pyruvate lyase (EC 4.1.3.40), encoded by 1181737.3.4983_1.peg. MetaNetX MNXR1161.
- 4-hydroxybenzoate + all-trans-Octaprenyl diphosphate => 3-Octaprenyl-4-hydroxybenzoate + Diphosphate in the cytosol. Hydroxybenzoate octaprenyltransferase (EC 2.5.1.39), encoded by 1181737.3.4984_4.peg. MetaNetX MNXR55621.
- 3-Octaprenyl-4-hydroxybenzoate + proton => 2-Octaprenylphenol + Carbon dioxide in the cytosol. Octaprenyl-hydroxybenzoate decarboxylase (EC 4.1.1.-), encoded by 1181737.3.4779_6.peg. MetaNetX MNXR3978.
- 2-Octaprenylphenol + proton + Nicotinamide adenine dinucleotide phosphate - reduced + O2 => 2-Octaprenyl-6-hydroxyphenol + Water + Nicotinamide adenine dinucleotide phosphate in the cytosol. R04987 (EC 1.14.13.-), encoded by 1181737.3.3630.peg. MetaNetX MNXR15867.
- 2-Octaprenylphenol + 2 ATP + 3 Water + Nicotinamide adenine dinucleotide => 2-Octaprenyl-6-hydroxyphenol + 2 ADP + 3 proton + Nicotinamide adenine dinucleotide - reduced + 2 hydrogenphosphate in the cytosol. 2-Octaprenylphenol hydroxylase (anaerobic), no gene assigned. MetaNetX MNXR3981.
- 2-Oxoglutarate + proton + Isochorismate <=> 2-Succinyl-6-hydroxy-2,4-cyclohexadiene-1-carboxylate + Carbon dioxide + Pyruvate in the cytosol. 2 succinyl 6 hydroxy 2 4 cyclohexadiene 1 carboxylate synthase (EC 4.2.99.20, 2.2.1.9), no gene assigned. MetaNetX MNXR27537.
- 2-Succinyl-6-hydroxy-2,4-cyclohexadiene-1-carboxylate => Water + o-Succinylbenzoate in the cytosol. O-succinylbenzoate-CoA synthase (EC 4.2.1.-), encoded by 1181737.3.3021.peg. MetaNetX MNXR4945.
- ATP + Coenzyme A + o-Succinylbenzoate => AMP + Diphosphate + O-Succinylbenzoyl-CoA in the cytosol. o-succinylbenzoate-CoA ligase (EC 6.2.1.26), encoded by 1181737.3.3020.peg. MetaNetX MNXR4944.
- proton + O-Succinylbenzoyl-CoA => 1,4-Dihydroxy-2-naphthoyl-CoA + Water in the cytosol. 1,4-dihydroxy-2-naphthoyl-CoA synthase, encoded by A13S_RS10230.
- 1,4-Dihydroxy-2-naphthoyl-CoA + Water => Coenzyme A + 1,4-Dihydroxy-2-naphthoate + proton in the cytosol. 1,4-dihydroxy-2-naphthoyl-CoA hydrolase, encoded by 1181737.3.2335.peg.
- O-Succinylbenzoyl-CoA => Coenzyme A + 1,4-Dihydroxy-2-naphthoate in the cytosol. naphthoate synthase (EC 4.1.3.36), encoded by 1181737.3.3022.peg. MetaNetX MNXR3857.
- chorismate <=> Isochorismate in the cytosol. isochorismate synthase (EC 5.4.99.6), encoded by 1181737.3.3025.peg. MetaNetX MNXR3070.
- 2-Oxoglutarate + proton + Isochorismate => 2-Succinyl-5-enolpyruvyl-6-hydroxy-3-cyclohexene-1-carboxylate + Carbon dioxide in the cytosol. 2-succinyl-5-enolpyruvyl-6-hydroxy-3-cyclohexene-1-carboxylic-acid synthase (EC 2.2.1.9), encoded by 1181737.3.3024.peg. MetaNetX MNXR57284.
- 2-Succinyl-5-enolpyruvyl-6-hydroxy-3-cyclohexene-1-carboxylate => 2-Succinyl-6-hydroxy-2,4-cyclohexadiene-1-carboxylate + Pyruvate in the cytosol. 2-succinyl-6-hydroxy-2,4-cyclohexadiene-1-carboxylate synthase (EC 4.2.99.20), encoded by 1181737.3.3023.peg. MetaNetX MNXR57288.

Genes: 1181737.3.1178_16.peg, 1181737.3.3631.peg, 1181737.3.4771.peg, 1181737.3.4983_1.peg, 1181737.3.4865.peg, A13S_RS10230, 1181737.3.2989_11.peg, 1181737.3.398_11.peg, 1181737.3.399_11.peg, 1181737.3.4984_4.peg, 1181737.3.3025.peg, 1181737.3.2335.peg, 1181737.3.3630.peg, 1181737.3.3022.peg, 1181737.3.4779_6.peg, 1181737.3.3024.peg, 1181737.3.3023.peg, 1181737.3.3020.peg, 1181737.3.3021.peg

Subsystem: Ubiquinone and other terpenoid-quinone biosynthesis